One subsystem of Generated by homology with MetaCyc database (JunGeng/Microbiota-D3), a genome-scale metabolic model of Roseburia intestinalis: 7 reactions and 7 genes.

reaction | equation | compartment | EC | gene rule | PMID
isopentenyl-diphosphate:NAD(P)+ oxidoreductase | (E)-4-hydroxy-3-methylbut-2-en-1-yl diphosphate + 2 H+ + 2 Reduced-ferredoxins → isopentenyl diphosphate + 2 Oxidized-ferredoxins + H2O | system | 1.17.7.4 | WP_006858041.1 | -
dimethylallyl-diphosphate:NAD(P)+ oxidoreductase | (E)-4-hydroxy-3-methylbut-2-en-1-yl diphosphate + 2 H+ + 2 Reduced-ferredoxins → dimethylallyl diphosphate + 2 Oxidized-ferredoxins + H2O | system | 1.17.7.4 | WP_006858041.1 | -
1-deoxy-D-xylulose-5-phosphate synthase;1-deoxy-D-xylulose 5-phosphate synthase;1-deoxyxylulose-5-phosphate synthase | D-glyceraldehyde 3-phosphate + H+ + pyruvate → CO2 + 1-deoxy-D-xylulose 5-phosphate | system | 2.2.1.7 | WP_006858687.1 or WP_082241369.1 | -
1-deoxy-D-xylulose 5-phosphate reductoisomerase;1-deoxy-D-ribulose 5-phosphate reductoisomerase | 2-C-methyl-D-erythritol 4-phosphate + NADP+ ⇌ 1-deoxy-D-xylulose 5-phosphate + NADPH + H+ | system | 1.1.1.267 | WP_006858910.1 | -
2-C-methyl-D-erythritol 4-phosphate cytidylyltransferase;4-diphosphocytidyl-2C-methyl-D-erythritol synthase | 2-C-methyl-D-erythritol 4-phosphate + CTP + H+ → 4-(cytidine 5'-diphospho)-2-C-methyl-D-erythritol + diphosphate | system | 2.7.7.60 | WP_006858616.1 | -
4-(cytidine 5'-diphospho)-2-C-methyl-D-erythritol kinase;4-diphosphocytidyl-2-C-methyl-D-erythritol kinase | 4-(cytidine 5'-diphospho)-2-C-methyl-D-erythritol + ATP → 2-phospho-4-(cytidine 5'-diphospho)-2-C-methyl-D-erythritol + ADP + H+ | system | 2.7.1.148 | WP_006855868.1 | -
2-C-methyl-D-erythritol 2,4-cyclodiphosphate synthase;2C-methyl-D-erythritol 2,4-cyclodiphosphate synthase | 2-phospho-4-(cytidine 5'-diphospho)-2-C-methyl-D-erythritol → 2-C-methyl-D-erythritol-2,4-cyclodiphosphate + CMP | system | 4.6.1.12 | WP_006855752.1 | -

Subsystem: methylerythritol phosphate pathway II